A KEGG organism pathway
Organism: Mycobacterium canettii CIPT 140070010 (Prokaryotes > Bacteria > Actinomycetota > Mycobacterium)
Derived from the reference map by orthology, which does not show that the pathway is active here.

[Reactions]
  Daidzin => Daidzein. Daidzin + H2O <=> Daidzein + beta-D-Glucose (R13051, EC 3.2.1.21). Catalysed by beta-glucosidase: bglS (BN42_10229).
  Genistin => Genistein. Genistin + H2O <=> Genistein + beta-D-Glucose (R13052, EC 3.2.1.21). Catalysed by beta-glucosidase: bglS.
  Isoquercitrin => Quercetin. Isoquercitrin + H2O <=> Quercetin + beta-D-Glucose (R13065, EC 3.2.1.21). Catalysed by beta-glucosidase: bglS.
  Naringenin 7-O-beta-D-glucoside => Naringenin. Naringenin 7-O-beta-D-glucoside + H2O <=> Naringenin + beta-D-Glucose (R13081, EC 3.2.1.21). Catalysed by beta-glucosidase: bglS.

Name of this pathway: Degradation of flavonoids - Mycobacterium canettii CIPT 140070010
KEGG pathway mcx00946
Class: Metabolism > Biosynthesis of other secondary metabolites
